Cysteine and methionine metabolism in Homo sapiens
Subsystem of Generic genome-scale metabolic model of Homo sapiens (QuantitativeBiology/ai-hackathon-humangem), a genome-scale metabolic model of Homo sapiens. It holds 46 reactions and 42 genes.

- H2O + SAH → adenosine + homocysteine in the cytosol. S-Adenosyl-L-homocysteine hydrolase (EC 3.13.2.1), encoded by AHCY or AHCYL2. PMID 8093102.
- homocysteine + serine → H2O + L-cystathionine in the cytosol. L-serine hydro-lyase (adding homocysteine (EC 4.2.1.22), encoded by CBS. PMID 681363.
- H2O + L-cystathionine → 2-oxobutyrate + cysteine + H+ + NH3 in the cytosol. L-cystathionine cysteine-lyase (deaminating (EC 4.4.1.1), encoded by CTH. PMID 10212249, 629532.
- AKG + cysteine ⇌ glutamate + mercaptopyruvate in the cytosol. L-Cysteine:2-oxoglutarate aminotransferase (EC 2.6.1.1, 2.6.1.3), encoded by GOT1 or GOT2. PMID 7426616, 7719646.
- 4-methylthio-2-oxobutanoic acid + glutamate → AKG + methionine in the cytosol. tyrosine aminotransferase (4-methylthio-2-oxobutanoic acid) (EC 2.6.1.5), encoded by TAT.
- 3-sulfopyruvate + glutamate ⇌ AKG + L-cysteate in the cytosol. L-cysteate:2-oxoglutarate aminotransferase (EC 2.6.1.1, 2.6.1.3), encoded by GOT1 or GOT2.
- ATP + H2O + methionine → Pi + PPi + SAM in the cytosol. ATP:L-methionine S-adenosyltransferase (EC 2.5.1.6), encoded by MAT1A or MAT2A. PMID 7213623.
- H2O + N-acetylmethionine ⇌ acetate + methionine in the cytosol. aminoacylase (N-acetylmethionine) (EC 3.5.1.14), encoded by ACY1. PMID 9518469.
- H2O + methionine + O2 → 4-methylthio-2-oxobutanoic acid + H+ + H2O2 + NH3 in the cytosol. L-Methionine:oxygen oxidoreductase (deaminating) (EC 1.4.3.2), encoded by IL4I1.
- 4-methylthio-2-oxobutanoic acid + glutamine → 2-oxoglutaramate + methionine in the cytosol. glutamine transaminase K (4-methylthio-2-oxobutanoate) (EC 2.6.1.117, 2.6.1.64), encoded by KYAT1.
- methionine + pyruvate ⇌ 4-methylthio-2-oxobutanoic acid + alanine in the cytosol. Methionine Transaminase (EC 3.1.1.3), no gene assigned. PMID 1770796, 3689352, 7848263, 619045.
- 4-methylthio-2-oxobutanoic acid + H+ → CO2 + 3-Methyl-Thio-Propionate in the cytosol. Methionine Decarboxylase (EC 3.1.1.3), no gene assigned. PMID 100496, 619045.
- mercaptopyruvate + sulfite → pyruvate + thiosulfate in the cytosol. 3-mercaptopyruvate:sulfide sulfurtransferase (EC 2.8.1.2), encoded by MPST or TST.
- hydrogen-cyanide + mercaptopyruvate → H+ + pyruvate + thiocyanate in the cytosol. 3-mercaptopyruvate sulfurtransferase (hydrogen-cyanide) (EC 2.8.1.2), encoded by MPST or TST.
- H+ + H2O2 + thiocyanate ⇌ H2O + hypothiocyanite in the cytosol. peroxidase (thiocyanate) (EC 1.11.1.7, 1.2.4.4, 1.8.1.4), encoded by EPX or LPO. PMID 11013238, 31989833.
- 3-mercaptolactate + NAD+ ⇌ H+ + mercaptopyruvate + NADH in the cytosol. 3-Mercaptolactate:NAD+ oxidoreductase (EC 1.1.1.27), encoded by LDHB or LDHC or LDHAL6A or LDHAL6B.
- cystine + H+ + NADPH ⇌ 2 cysteine + NADP+ in the cytosol. thioredoxin-disulfide reductase (NADPH) (cystine) (EC 1.8.1.9), encoded by TXNRD2 or TXNRD3 or TXNRD1. PMID 18042542.
- cystine + H+ + NADH ⇌ 2 cysteine + NAD+ in the cytosol. L-cysteine:NAD+ oxidoreductase (EC 1.8.1.6), no gene assigned.
- cysteine + H2O → 2 H+ + H2S + NH3 + pyruvate in the cytosol. L-cysteine hydrogen-sulfide-lyase (deaminating (EC 4.4.1.1, 4.4.1.13), encoded by CTH. PMID 10212249, 629532.
- H+ + H2S + serine → cysteine + H2O in the cytosol. L-serine hydro-lyase (adding hydrogen sulfide, L-cysteine-forming) (EC 4.2.1.22), encoded by CBS. PMID 681363.
- cystine + 2 GSH ⇌ 2 cysteine + GSSG in the cytosol. cystine to cysteine conversion, no gene assigned.
- 3-mercaptolactate + cysteine + NAD+ → 3-mercaptolactate-cysteine-disulfide + H+ + NADH in the cytosol. 3-mercaptolactate oxidation, no gene assigned.
- cystine + H+ + sulfite ⇌ cysteine + S-Sulfo-L-Cysteine in the cytosol. Formation of Sulfocysteine, no gene assigned. PMID 2621485.
- 2 GSH + L-Homocystine ⇌ GSSG + 2 homocysteine in the cytosol. Formation of Homocystine, no gene assigned. PMID 6808450, 24302617.
- 5-methyl-THF + homocysteine → H+ + methionine + THF in the cytosol. 5-methyltetrahydrofolate:L-homocysteine S-methyltransferase (EC 2.1.1.13), encoded by MTR. PMID 7961628, 9013615.
- H2O + homocysteine-thiolactone ⇌ H+ + homocysteine in the cytosol. arylesterase (homocysteine-thiolactone) (EC 3.1.1.2), encoded by PON1 or PON3 or PON2. PMID 12234471, 11226414.
- CoA + H+ + N-acetyl-L-cystathionine ⇌ acetyl-CoA + L-cystathionine in the mitochondria. N-acetylglutamate synthase (N-acetyl-L-cystathionine) (EC 2.3.1.1), encoded by NAGS. PMID 7126172.
- CoA + H+ + N-acetylmethionine ⇌ acetyl-CoA + methionine in the mitochondria. N-acetylglutamate synthase (N-acetylmethionine) (EC 2.3.1.1), encoded by NAGS. PMID 12594532, 12459178.
- CoA + H+ + N-acetyl-L-cysteine ⇌ acetyl-CoA + cysteine in the mitochondria. N-acetylglutamate synthase (N-acetyl-L-cysteine) (EC 2.3.1.1), encoded by NAGS. PMID 8898873, 7126172.
- AKG + cysteine ⇌ glutamate + mercaptopyruvate in the mitochondria. L-Cysteine:2-oxoglutarate aminotransferase (EC 2.6.1.1), encoded by GOT2.
- 3-sulfopyruvate + glutamate ⇌ AKG + L-cysteate in the mitochondria. L-cysteate:2-oxoglutarate aminotransferase (EC 2.6.1.1, 2.6.1.3), encoded by GOT2.
- DNA + SAM → DNA-5-methylcytosine + H+ + SAH in the cytosol. S-Adenosyl-L-methionine:DNA (cytosine-5-)-methyltransferase (EC 2.1.1.37), encoded by (DNMT3B and DNMT1) or TRDMT1 or DNMT3A or DNMT3L.
- PAPS + thioredoxin → 2 H+ + oxidized thioredoxin + PAP + sulfite in the cytosol. sulfotransferase (thioredoxin) (EC 2.8.2.-), encoded by SULT1A3.
- methylthioribose-1p → S-methyl-5-thio-D-ribulose-1-phosphate in the cytosol. 5-methylthio-5-deoxy-D-ribose-1-phosphate ketol-isomerase (EC 5.3.1.23), encoded by MRI1.
- S-methyl-5-thio-D-ribulose-1-phosphate → 2,3-diketo-5-methylthiopentyl-1-phosphate + H2O in the cytosol. S-methyl-5-thio-D-ribulose-1-phosphate hydro-lyase (EC 4.2.1.109), encoded by APIP.
- 2,3-diketo-5-methylthiopentyl-1-phosphate + H2O → 1,2-dihydroxy-5-(methylthio)pent-1-en-3-one + Pi in the cytosol. Acireductone Synthase (EC 3.1.3.77), encoded by ENOPH1. PMID 21749716.
- 1,2-dihydroxy-5-(methylthio)pent-1-en-3-one + O2 → 3-(methylthio)propionic acid + CO + formate + 2 H+ in the cytosol. acireductone dioxygenase (EC 1.13.11.53), encoded by ADI1.
- 1,2-dihydroxy-5-(methylthio)pent-1-en-3-one + O2 → 4-methylthio-2-oxobutanoic acid + formate + 2 H+ in the cytosol. Acireductone Dixoygenase 1 (EC 1.13.11.54), encoded by ADI1. PMID 21749716.
- hydrogen-cyanide + thiosulfate ⇌ H+ + sulfite + thiocyanate in the mitochondria. thiosulfate:cyanide sulfurtranserase (EC 2.8.1.1), encoded by MPST or TST. PMID 1953758, 9070219.
- H2O + O2 + sulfite → H2O2 + sulfate in the mitochondria. Sulfite:oxygen oxidoreductase (EC 1.8.3.1), encoded by SUOX. PMID 12763039, 16475804, 17459792.
- dehydroalanine + NADPH + PAPS → L-cysteate + NADP+ + PAP in the cytosol. sulfotransferase (dehydroalanine) (EC 2.8.2.1), encoded by SULT1A3.
- (S)-3-sulfolactate + NAD+ ⇌ 3-sulfopyruvate + H+ + NADH in the cytosol. (R)-2-hydroxyacid:NAD+ oxidoreductase (EC 1.1.1.37), encoded by MDH1 or MDH1B.
- (S)-3-sulfolactate + NAD+ ⇌ 3-sulfopyruvate + H+ + NADH in the mitochondria. (R)-2-hydroxyacid:NAD+ oxidoreductase (EC 1.1.1.37), encoded by MDH2.
- DNA + SAM → DNA-5-methylcytosine + H+ + SAH in the nucleus. S-adenosyl-L-methionine:DNA (cytosine-5-)-methyltransferase (EC 2.1.1.37), encoded by (DNMT3B and DNMT1) or TRDMT1 or DNMT3A or DNMT3L.
- cystine + H2O → H+ + NH3 + pyruvate + thiocysteine in the cytosol. L-cystine thiocysteine-lyase (deaminating (EC 4.4.1.1, 4.4.1.13, 4.4.1.35), encoded by CTH.
- 2 hypotaurine + O2 → 2 taurine in the extracellular. Hypotaurine Oxidase, Extracellular, no gene assigned.